Taurine and hypotaurine metabolism in Levilactobacillus brevis
Subsystem of Lactobacillus brevis strain EF (Tjmoutinho/Lactobacillus), a genome-scale metabolic model of Levilactobacillus brevis. It holds 3 reactions and 4 genes.
The model file names no subsystems; reactions are grouped by the subsystem or pathway that their identifiers have in BiGG, VMH, KEGG or MetaCyc, so a group may be only a fragment of its pathway.

1. ATP:acetate phosphotransferase (rxn00225_c), EC 2.7.2.1, 2.7.2.15
   ATP + Acetate <-> ADP + Acetylphosphate  (cytosol)
   Genes: 1580__SBML_DOTpSBML_DOT__peg_._2102 or 1580__SBML_DOTpSBML_DOT__peg_._2895

2. acetyl-CoA:phosphate acetyltransferase (rxn00173_c), EC 2.3.1.8
   Phosphate + Acetyl-CoA <-> CoA + Acetylphosphate  (cytosol)
   Genes: 1580__SBML_DOTpSBML_DOT__peg_._2309

3. L-arginine:taurine amidinotransferase (rxn14301_c), EC 2.1.4.1
   L-Arginine + Taurine <-> Ornithine + Taurocyamine  (cytosol)
   Genes: 1580__SBML_DOTpSBML_DOT__peg_._1660